Nucleotide salvage pathway in Salmonella enterica subsp enterica serovar Enteritidis str 607308 19
Subsystem of AGORA2 Salmonella enterica subsp enterica serovar Enteritidis str 607308 19, a genome-scale metabolic model of Salmonella enterica subsp enterica serovar Enteritidis str 607308 19, version 2.01. It holds 4 reactions and 4 genes.

1. Adenine Phosphoribosyltransferase (ADPT), EC 2.4.2.7, 2.4.2.8
   Adenine + 5-Phospho-alpha-D-ribose 1-diphosphate -> AMP + Diphosphate  (cytosol)
   Genes: SEEE0819_RS41245

2. Guanine Phosphoribosyltransferase (GUAPRT), EC 2.4.2.22, 2.4.2.7, 2.4.2.8
   Guanine + 5-Phospho-alpha-D-ribose 1-diphosphate -> GMP + Diphosphate  (cytosol)
   Genes: SEEE0819_RS33960 or SEEE0819_RS42065

3. Hypoxanthine Phosphoribosyltransferase (Hypoxanthine) (HXPRT), EC 2.4.2.8
   Hypoxanthine + 5-Phospho-alpha-D-ribose 1-diphosphate -> IMP + Diphosphate  (cytosol)
   Genes: SEEE0819_RS33960

4. uracil phosphoribosyltransferase (UPPRT), EC 2.4.2.9
   5-Phospho-alpha-D-ribose 1-diphosphate + uracil -> Diphosphate + UMP  (cytosol)
   Genes: SEEE0819_RS27515 and unknown gene

Genes: SEEE0819_RS41245, SEEE0819_RS33960, SEEE0819_RS42065, SEEE0819_RS27515